One subsystem of Polaromonas sp. JS666 SEED model (ModelSEED/ProjectNotebooks), a genome-scale metabolic model of Polaromonas sp. JS666: 5 reactions and 4 genes.

reaction | equation | compartment | EC | gene rule | PMID
ATP:L-glutamate 5-phosphotransferase | ATP + L-Glutamate + H+ <=> ADP + L-Glutamyl 5-phosphate | cytosol | 2.7.2.11 | peg.3098 | -
L-Glutamate-5-semialdehyde:NADP+ 5-oxidoreductase (phosphorylationg) | NADPH + L-Glutamyl 5-phosphate => NADP + Phosphate + L-Glutamate5-semialdehyde | cytosol | 1.2.1.41 | peg.5314 | -
L-Proline:NAD+ 5-oxidoreductase | NAD + L-Proline <=> NADH + H+ + 1-Pyrroline-5-carboxylate | cytosol | 1.5.1.2 | peg.4474 | -
L-Proline:NADP+ 5-oxidoreductase | NADP + L-Proline <=> NADPH + H+ + 1-Pyrroline-5-carboxylate | cytosol | 1.5.1.2 | peg.4474 | -
L-Glutamate:NADP+ oxidoreductase (deaminating) | H2O + NADP + L-Glutamate <=> NADPH + NH3 + 2-Oxoglutarate + H+ | cytosol | 1.4.1.3 | peg.1179 | -

Subsystem: Proline Synthesis